AGORA2 Acinetobacter calcoaceticus TG19585: Glycerophospholipid metabolism (part 2 of 2)
Organism: Acinetobacter calcoaceticus TG19585
192 reactions and 69 genes.

reaction | equation | compartment | EC | gene rule | PMID
PSSAI14: isotetradecanoyl-CDPdiacylglycerol-serine O-phosphatidyltransferase | CDP-1,2-diisotetradecanoylglycerol (12-methyl-tridecanoyl, iso-C14) + L-serine -> CMP + H+ + Phosphatidylserine (12-methyl-tridecanoyl, iso-C14) | cytosol | 2.7.8.8 | B789_RS0106005 or WP_004639460.1 | -
PSDI14: isotetradecanoyl-phosphatidylserine decarboxylase | H+ + Phosphatidylserine (12-methyl-tridecanoyl, iso-C14) -> CO2 + Phosphatidylethanolamine (12-methyl-tridecanoyl, iso-C14) | cytosol | 4.1.1.65 | B789_RS0111175 or WP_004640081.1 | -
G3PATI15: isopentadecanoyl-glycerol-3-phosphate O-acyltransferase | Glycerol 3-phosphate + H+ + fa3coa,Iso-C15:0 CoA Isopentadecanoyl-CoA -> 1-isopentadecanoyl-sn-glycerol 3-phosphate (13-methyl-tetradecanoyl, iso-C15) + CoA | cytosol | 2.3.1.15 | B789_RS0105625 | -
ACOAAGPATI15: isopentadecanoyl-1-acylglycerol-3-phosphate O-acyltransferase | 1-isopentadecanoyl-sn-glycerol 3-phosphate (13-methyl-tetradecanoyl, iso-C15) + fa3coa,Iso-C15:0 CoA Isopentadecanoyl-CoA -> CoA + H+ + 1,2-diisopentadecanoyl-sn-glycerol 3-phosphate (13-methyl-tetradecanoyl, iso-C15) | cytosol | 2.3.1.51 | B789_RS0100725 or B789_RS0117475 | -
DASYNI15: isopentadecanoyl-phosphatidate cytidylyltransferase | CTP + H+ + 1,2-diisopentadecanoyl-sn-glycerol 3-phosphate (13-methyl-tetradecanoyl, iso-C15) -> CDP-1,2-diisopentadecanoylglycerol (13-methyl-tetradecanoyl, iso-C15) + Diphosphate | cytosol | 2.7.7.41 | WP_003652182.1 or B789_RS0104875 | -
PGSAI15: isopentadecanoyl-CDPdiacylglycerolsn-glycerol-3-phosphate 3-phosphatidyltransferase | CDP-1,2-diisopentadecanoylglycerol (13-methyl-tetradecanoyl, iso-C15) + Glycerol 3-phosphate -> CMP + H+ + Phosphatidylglycerophosphate (13-methyltetradecanoyl, iso-C15) | cytosol | 2.7.8.5 | WP_005037212.1 or B789_RS0107580 | -
PGPPI15: isopentadecanoyl-Phosphatidylglycerophosphate phosphohydrolase | H2O + Phosphatidylglycerophosphate (13-methyltetradecanoyl, iso-C15) -> Phosphatidylglycerol (13-methyltetradecanoyl, iso-C15) + phosphate | cytosol | 3.1.3.27 | DY143_RS18375 [WP_005044357.1] or B789_RS0111110 | -
PSSAI15: isopentadecanoyl-CDPdiacylglycerol-serine O-phosphatidyltransferase | CDP-1,2-diisopentadecanoylglycerol (13-methyl-tetradecanoyl, iso-C15) + L-serine -> CMP + H+ + Phosphatidylserine (13-methyl-tetradecanoyl, iso-C15) | cytosol | 2.7.8.8 | B789_RS0106005 or WP_004639460.1 | -
PSDI15: isopentadecanoyl-phosphatidylserine decarboxylase | H+ + Phosphatidylserine (13-methyl-tetradecanoyl, iso-C15) -> CO2 + Phosphatidylethanolamine (13-methyl-tetradecanoyl, iso-C15) | cytosol | 4.1.1.65 | WP_004640081.1 or B789_RS0111175 | -
G3PATI16: isohexadecanoyl-glycerol-3-phosphate O-acyltransferase | Glycerol 3-phosphate + H+ + fa6coa,Iso-C16:0 CoA Isohexadecanoyl-CoA -> 1-isohexadecanoyl-sn-glycerol 3-phosphate (14-methyl-pentadecanoyl, iso-C16) + CoA | cytosol | 2.3.1.15 | B789_RS0105625 | -
ACOAAGPATI16: isohexadecanoyl-1-acylglycerol-3-phosphate O-acyltransferase | 1-isohexadecanoyl-sn-glycerol 3-phosphate (14-methyl-pentadecanoyl, iso-C16) + fa6coa,Iso-C16:0 CoA Isohexadecanoyl-CoA -> CoA + H+ + 1,2-diisohexadecanoyl-sn-glycerol 3-phosphate (14-methyl-pentadecanoyl, iso-C16) | cytosol | 2.3.1.51 | B789_RS0117475 or B789_RS0100725 | -
DASYNI16: isohexadecanoyl-phosphatidate cytidylyltransferase | CTP + H+ + 1,2-diisohexadecanoyl-sn-glycerol 3-phosphate (14-methyl-pentadecanoyl, iso-C16) -> CDP-1,2-diisohexadecanoylglycerol (14-methyl-pentadecanoyl, iso-C16) + Diphosphate | cytosol | 2.7.7.41 | WP_003652182.1 or B789_RS0104875 | -
PGSAI16: isohexadecanoyl-CDPdiacylglycerolsn-glycerol-3-phosphate 3-phosphatidyltransferase | CDP-1,2-diisohexadecanoylglycerol (14-methyl-pentadecanoyl, iso-C16) + Glycerol 3-phosphate -> CMP + H+ + Phosphatidylglycerophosphate (14-methylpentadecanoyl, iso-C16) | cytosol | 2.7.8.5 | B789_RS0107580 or WP_005037212.1 | -
PGPPI16: isohexadecanoyl-Phosphatidylglycerophosphate phosphohydrolase | H2O + Phosphatidylglycerophosphate (14-methylpentadecanoyl, iso-C16) -> Phosphatidylglycerol (14-methylpentadecanoyl, iso-C16) + phosphate | cytosol | 3.1.3.27 | B789_RS0111110 or DY143_RS18375 [WP_005044357.1] | -
PSSAI16: isohexadecanoyl-CDPdiacylglycerol-serine O-phosphatidyltransferase | CDP-1,2-diisohexadecanoylglycerol (14-methyl-pentadecanoyl, iso-C16) + L-serine -> CMP + H+ + Phosphatidylserine (14-methyl-pentadecanoyl, iso-C16) | cytosol | 2.7.8.8 | B789_RS0106005 or WP_004639460.1 | -
PSDI16: isohexadecanoyl-phosphatidylserine decarboxylase | H+ + Phosphatidylserine (14-methyl-pentadecanoyl, iso-C16) -> CO2 + Phosphatidylethanolamine (14-methyl-pentadecanoyl, iso-C16) | cytosol | 4.1.1.65 | WP_004640081.1 or B789_RS0111175 | -
G3PATI17: isoheptadecanoyl-glycerol-3-phosphate O-acyltransferase | Glycerol 3-phosphate + fa11coa, Iso-C17:0 CoA Isoheptadecanoyl-CoA -> 1-isoheptadecanoyl-sn-glycerol 3-phosphate (15-methyl-hexadecanoyl, iso-C17) + CoA | cytosol | 2.3.1.15 | B789_RS0105625 | -
ACOAAGPATI17: isoheptadecanoyl-1-acylglycerol-3-phosphate O-acyltransferase | 1-isoheptadecanoyl-sn-glycerol 3-phosphate (15-methyl-hexadecanoyl, iso-C17) + fa11coa, Iso-C17:0 CoA Isoheptadecanoyl-CoA -> CoA + 1,2-diisoheptadecanoyl-sn-glycerol 3-phosphate (15-methyl-hexadecanoyl, iso-C17) | cytosol | 2.3.1.51 | B789_RS0100725 or B789_RS0117475 | -
DASYNI17: isoheptadecanoyl-phosphatidate cytidylyltransferase | CTP + H+ + 1,2-diisoheptadecanoyl-sn-glycerol 3-phosphate (15-methyl-hexadecanoyl, iso-C17) -> CDP-1,2-diisoheptadecanoylglycerol (15-methyl-hexadecanoyl, iso-C17) + Diphosphate | cytosol | 2.7.7.41 | B789_RS0104875 or WP_003652182.1 | -
PGSAI17: isoheptadecanoyl-CDPdiacylglycerolsn-glycerol-3-phosphate 3-phosphatidyltransferase | CDP-1,2-diisoheptadecanoylglycerol (15-methyl-hexadecanoyl, iso-C17) + Glycerol 3-phosphate -> CMP + H+ + Phosphatidylglycerophosphate (15-methyl-hexadecanoyl, iso-C17) | cytosol | 2.7.8.5 | B789_RS0107580 or WP_005037212.1 | -
PGPPI17: isoheptadecanoyl-Phosphatidylglycerophosphate phosphohydrolase | H2O + Phosphatidylglycerophosphate (15-methyl-hexadecanoyl, iso-C17) -> Phosphatidylglycerol (15-methyl-hexadecanoyl, iso-C17) + phosphate | cytosol | 3.1.3.27 | DY143_RS18375 [WP_005044357.1] or B789_RS0111110 | -
PSSAI17: isoheptadecanoyl-CDPdiacylglycerol-serine O-phosphatidyltransferase | CDP-1,2-diisoheptadecanoylglycerol (15-methyl-hexadecanoyl, iso-C17) + L-serine -> CMP + H+ + Phosphatidylserine (15-methyl-hexadecanoyl, iso-C17) | cytosol | 2.7.8.8 | B789_RS0106005 or WP_004639460.1 | -
PSDI17: isoheptadecanoyl-phosphatidylserine decarboxylase | H+ + Phosphatidylserine (15-methyl-hexadecanoyl, iso-C17) -> CO2 + Phosphatidylethanolamine (15-methyl-hexadecanoyl, iso-C17) | cytosol | 4.1.1.65 | B789_RS0111175 or WP_004640081.1 | -
G3PD1: Glycerol-3-Phosphate Dehydrogenase (NAD) | Glycerol 3-phosphate + NAD+ <-> Dihydroxyacetone phosphate + H+ + NADH | cytosol | 1.1.1.94 | B789_RS0103225 or B789_RS0103225 | -
ALKP: Alkaline Phosphatase | Dihydroxyacetone phosphate + H2O -> glycerone + phosphate | cytosol | 3.1.3.1 | WP_017387799.1 or B789_RS0106795 or WP_017388419.1 | -
G3PD2: glycerol-3-phosphate dehydrogenase (NADP) | Glycerol 3-phosphate + NADP+ -> Dihydroxyacetone phosphate + H+ + NADPH | cytosol | 1.1.1.94 | B789_RS0103225 or B789_RS0103225 | -
G3PD5: glycerol-3-phosphate dehydrogenase (ubiquinone-8) | Glycerol 3-phosphate + Ubiquinone-8 -> Dihydroxyacetone phosphate + Ubiquinol-8 | cytosol | 1.1.99.5 | WP_017387802.1 or DY143_RS10845 [WP_004643449.1] | -
G3PD6: glycerol-3-phosphate dehydrogenase (menaquinone-8) | Glycerol 3-phosphate + Menaquinone 8 -> Dihydroxyacetone phosphate + Menaquinol 8 | cytosol | 1.1.99.5 | B789_RS0101450 | -
G3PD7: glycerol-3-phosphate dehydrogenase (demethylmenaquinone-8) | 2-Demethylmenaquinone 8 + Glycerol 3-phosphate -> 2-Demethylmenaquinol 8 + Dihydroxyacetone phosphate | cytosol | 1.1.99.5 | B789_RS0101450 | -
G3PD8i: glycerol 3 phosphate dehydrogenase FAD irreversible | FAD + Glycerol 3-phosphate -> Dihydroxyacetone phosphate + FADH2 | cytosol | - | B789_RS0101450 or (DY143_RS10845 [WP_004643449.1] or WP_017387802.1) | -
PSSA140: Phosphatidylserine syntase (n-C14:0) | CDP-1,2-ditetradecanoylglycerol + L-serine -> CMP + H+ + phosphatidylserine (ditetradecanoyl, n-C14:0) | cytosol | 2.7.8.8 | WP_004639460.1 or B789_RS0106005 | -
PSD140: Phosphatidylserine decarboxylase (n-C14:0) | H+ + phosphatidylserine (ditetradecanoyl, n-C14:0) -> CO2 + phosphatidylethanolamine (ditetradecanoyl, n-C14:0) | cytosol | 4.1.1.65 | WP_004640081.1 or B789_RS0111175 | -
ALAAH: N-Acyl-L-amino-acid amidohydrolase | N-Acyl-L-amino acid + H2O <-> R total + H+ + L-2-Amino acid | cytosol | - | dapE [WP_005050010.1] | -
CHCOAL: 6-carboxyhexanoate-CoA ligase | ATP + CoA + Pimelate -> AMP + Pimeloyl-CoA + Diphosphate | cytosol | 6.2.1.14 | - | -
DAGK120: diacylglycerol kinase (n-C12:0) | 1,2-Diacyl-sn-glycerol (didodecanoyl, n-C12:0) + ATP -> ADP + H+ + 1,2-didodecanoyl-sn-glycerol 3-phosphate | cytosol | 2.7.1.107 | DY143_RS14900 [WP_003654807.1] or B789_RS0101480 or WP_017387804.1 or WP_017387806.1 | -
DAGK140: diacylglycerol kinase (n-C14:0) | 1,2-Diacyl-sn-glycerol (ditetradecanoyl, n-C14:0) + ATP -> ADP + H+ + 1,2-ditetradecanoyl-sn-glycerol 3-phosphate | cytosol | 2.7.1.107 | DY143_RS14900 [WP_003654807.1] or B789_RS0101480 or WP_017387804.1 or WP_017387806.1 | -
DAGK141: diacylglycerol kinase (n-C14:1) | 1,2-Diacyl-sn-glycerol (ditetradec-7-enoyl, n-C14:1) + ATP -> ADP + H+ + 1,2-ditetradec-7-enoyl-sn-glycerol 3-phosphate | cytosol | 2.7.1.107 | WP_017387806.1 or B789_RS0101480 or WP_017387804.1 or DY143_RS14900 [WP_003654807.1] | -
DAGK160: diacylglycerol kinase (n-C16:0) | 1,2-Diacyl-sn-glycerol (dihexadecanoyl, n-C16:0) + ATP -> ADP + H+ + 1,2-dihexadecanoyl-sn-glycerol 3-phosphate | cytosol | 2.7.1.107 | DY143_RS14900 [WP_003654807.1] or WP_017387804.1 or B789_RS0101480 or WP_017387806.1 | -
DAGK161: diacylglycerol kinase (n-C16:1) | 1,2-Diacyl-sn-glycerol (dihexadec-9-enoyl, n-C16:1) + ATP -> ADP + H+ + 1,2-dihexadec-9-enoyl-sn-glycerol 3-phosphate | cytosol | 2.7.1.107 | WP_017387806.1 or WP_017387804.1 or B789_RS0101480 or DY143_RS14900 [WP_003654807.1] | -
DAGK180: diacylglycerol kinase (n-C18:0) | 1,2-Diacyl-sn-glycerol (dioctadecanoyl, n-C18:0) + ATP -> ADP + H+ + 1,2-dioctadecanoyl-sn-glycerol 3-phosphate | cytosol | 2.7.1.107 | DY143_RS14900 [WP_003654807.1] or WP_017387804.1 or B789_RS0101480 or WP_017387806.1 | -
DAGK181: diacylglycerol kinase (n-C18:1) | 1,2-Diacyl-sn-glycerol (dioctadec-11-enoyl, n-C18:1) + ATP -> ADP + H+ + 1,2-dioctadec-11-enoyl-sn-glycerol 3-phosphate | cytosol | 2.7.1.107 | WP_017387806.1 or DY143_RS14900 [WP_003654807.1] or B789_RS0101480 or WP_017387804.1 | -
GPDDA1: Glycerophosphodiester Phosphodiesterase (Glycerophosphocholine) | sn-Glycero-3-phosphocholine + H2O -> Choline + Glycerol 3-phosphate + H+ | cytosol | 3.1.4.2, 3.1.4.46 | B789_RS0118145 or WP_017389850.1 or WP_017387808.1 or B789_RS0101490 or B789_RS0101275 | -
CHOLDH: Choline dehydrogenase (NADP) | Choline + NADP+ <-> betaine aldehyde + H+ + NADPH | cytosol | - | DY143_RS12905 [WP_003655435.1] or B789_RS0116835 or WP_017388885.1 or WP_017388125.1 or WP_017388176.1 or B789_RS0110895 or B789_RS0104170 or B789_RS0117270 or B789_RS0104500 | -
HMR_0634: Phosphatidylcholine:Sterol O-Acyltransferase | cholesterol + Phosphatidylcholine -> lysophosphatidylcholine + cholesterol ester | cytosol | 2.3.1.43 | WP_017388829.1 or B789_RS0110365 | -
LPCHOL23AM: Lysolecithin 2,3-acylmutase | 2-Acyl-Sn-Glycero-3-Phosphocholine <-> lysophosphatidylcholine | cytosol | - | WP_017388963.1 or B789_RS0111495 | -
IAHDGK: anteisoheptadecanoyl-Diacylglycerol kinase | 1,2-Dianteisoheptadecanoyl-sn-glycerol + ATP -> ADP + H+ + 1,2-dianteisoheptadecanoyl-sn-glycerol 3-phosphate (14-methyl-hexadecanoyl, anteiso-C17) | cytosol | 2.7.1.107 | B789_RS0101480 or WP_017387804.1 or DY143_RS14900 [WP_003654807.1] or WP_017387806.1 | -
IAPDGK: anteisopentadecanoyl-Diacylglycerol kinase | 1,2-Dianteisopentadecanoyl-sn-glycerol + ATP -> ADP + H+ + 1,2-dianteisopentadecanoyl-sn-glycerol 3-phosphate (12-methyl-tetradecanoyl, anteiso-C15) | cytosol | 2.7.1.107 | B789_RS0101480 or WP_017387804.1 or DY143_RS14900 [WP_003654807.1] or WP_017387806.1 | -
IHDGK: isoheptadecanoyl-Diacylglycerol kinase | 1,2-Diisoheptadecanoyl-sn-glycerol + ATP -> ADP + H+ + 1,2-diisoheptadecanoyl-sn-glycerol 3-phosphate (15-methyl-hexadecanoyl, iso-C17) | cytosol | 2.7.1.107 | DY143_RS14900 [WP_003654807.1] or WP_017387804.1 or B789_RS0101480 or WP_017387806.1 | -
IHXDGK: isohexadecanoyl-Diacylglycerol kinase | 1,2-Diisohexadecanoyl-sn-glycerol + ATP -> ADP + H+ + 1,2-diisohexadecanoyl-sn-glycerol 3-phosphate (14-methyl-pentadecanoyl, iso-C16) | cytosol | 2.7.1.107 | WP_017387806.1 or DY143_RS14900 [WP_003654807.1] or WP_017387804.1 or B789_RS0101480 | -
IPDGK: isopentadecanoyl-Diacylglycerol kinase | 1,2-Diisopentadecanoyl-sn-glycerol + ATP -> ADP + H+ + 1,2-diisopentadecanoyl-sn-glycerol 3-phosphate (13-methyl-tetradecanoyl, iso-C15) | cytosol | 2.7.1.107 | DY143_RS14900 [WP_003654807.1] or WP_017387804.1 or B789_RS0101480 or WP_017387806.1 | -
ITDGK: isotetradecanoyl-Diacylglycerol kinase | 1,2-Diisotetradecanoyl-sn-glycerol + ATP -> ADP + H+ + 1,2-diisotetradecanoyl-sn-glycerol 3-phosphate (12-methyl-tridecanoyl, iso-C14) | cytosol | 2.7.1.107 | WP_017387806.1 or DY143_RS14900 [WP_003654807.1] or WP_017387804.1 or B789_RS0101480 | -
LPLIPAL1E120: Lysophospholipase L1 (2-acylglycerophosphoethanolamine, n-C12:0) | 1-Acyl-sn-glycero-3-phosphoethanolamine (n-C12:0) + H2O -> laurate + sn-Glycero-3-phosphoethanolamine + H+ | cytosol | 3.1.1.5 | B789_RS0104165 or B789_RS0114015 or B789_RS0102730 or B789_RS0104530 or WP_017389304.1 or WP_017388182.1 or WP_003655110.1 | -
GPDDA2: Glycerophosphodiester phosphodiesterase (Glycerophosphoethanolamine) | sn-Glycero-3-phosphoethanolamine + H2O -> Ethanolamine + Glycerol 3-phosphate + H+ | cytosol | 3.1.4.46 | B789_RS0118145 or WP_017389850.1 or WP_017387808.1 or B789_RS0101490 or B789_RS0101275 | -
LPLIPAL1E140: Lysophospholipase L1 (2-acylglycerophosphoethanolamine, n-C14:0) | 1-Acyl-sn-glycero-3-phosphoethanolamine (n-C14:0) + H2O -> sn-Glycero-3-phosphoethanolamine + H+ + tetradecanoate (n-C14:0) | cytosol | 3.1.1.5 | B789_RS0102730 or B789_RS0104165 or B789_RS0114015 or WP_017388182.1 or WP_003655110.1 or WP_017389304.1 or B789_RS0104530 | -
LPLIPAL1E141: Lysophospholipase L1 (2-acylglycerophosphoethanolamine, n-C14:1) | 1-Acyl-sn-glycero-3-phosphoethanolamine (n-C14:1) + H2O -> sn-Glycero-3-phosphoethanolamine + H+ + tetradecenoate (n-C14:1) | cytosol | 3.1.1.5 | B789_RS0114015 or B789_RS0104165 or B789_RS0102730 or WP_017389304.1 or WP_017388182.1 or WP_003655110.1 or B789_RS0104530 | -
LPLIPAL1E160: Lysophospholipase L1 (2-acylglycerophosphoethanolamine, n-C16:0) | 1-Acyl-sn-glycero-3-phosphoethanolamine (n-C16:0) + H2O -> sn-Glycero-3-phosphoethanolamine + H+ + Hexadecanoate (n-C16:0) | cytosol | 3.1.1.5 | WP_017388182.1 or WP_003655110.1 or WP_017389304.1 or B789_RS0104530 or B789_RS0102730 or B789_RS0104165 or B789_RS0114015 | -
LPLIPAL1E161: Lysophospholipase L1 (2-acylglycerophosphoethanolamine, n-C16:1) | 1-Acyl-sn-glycero-3-phosphoethanolamine (n-C16:1) + H2O -> sn-Glycero-3-phosphoethanolamine + H+ + Hexadecenoate (n-C16:1) | cytosol | 3.1.1.5 | B789_RS0104165 or B789_RS0114015 or B789_RS0102730 or B789_RS0104530 or WP_017389304.1 or WP_017388182.1 or WP_003655110.1 | -
LPLIPAL1E180: Lysophospholipase L1 (2-acylglycerophosphoethanolamine, n-C18:0) | 1-Acyl-sn-glycero-3-phosphoethanolamine (n-C18:0) + H2O -> sn-Glycero-3-phosphoethanolamine + H+ + octadecanoate (n-C18:0) | cytosol | 3.1.1.5 | B789_RS0104530 or WP_017389304.1 or WP_017388182.1 or WP_003655110.1 or B789_RS0114015 or B789_RS0104165 or B789_RS0102730 | -
LPLIPAL1E181: Lysophospholipase L1 (2-acylglycerophosphoethanolamine, n-C18:1) | 1-Acyl-sn-glycero-3-phosphoethanolamine (n-C18:1) + H2O -> sn-Glycero-3-phosphoethanolamine + H+ + octadecenoate (n-C18:1) | cytosol | 3.1.1.5 | B789_RS0102730 or B789_RS0114015 or B789_RS0104165 or WP_003655110.1 or WP_017388182.1 or WP_017389304.1 or B789_RS0104530 | -
LPLIPAL1G120: Lysophospholipase L1 (2-acylglycerophosphoglycerol, n-C12:0) | 1-Acyl-sn-glycero-3-phosphoglycerol (n-C12:0) + H2O -> laurate + Glycerophosphoglycerol + H+ | cytosol | 3.1.1.5 | B789_RS0104530 or WP_003655110.1 or WP_017388182.1 or WP_017389304.1 or B789_RS0102730 or B789_RS0104165 or B789_RS0114015 | -
GPDDA4: Glycerophosphodiester phosphodiesterase (Glycerophosphoglycerol) | Glycerophosphoglycerol + H2O -> Glycerol 3-phosphate + Glycerol + H+ | cytosol | 3.1.4.46 | B789_RS0118145 or WP_017389850.1 or B789_RS0101275 or WP_017387808.1 or B789_RS0101490 | -
LPLIPAL1G140: Lysophospholipase L1 (2-acylglycerophosphoglycerol, n-C14:0) | 1-Acyl-sn-glycero-3-phosphoglycerol (n-C14:0) + H2O -> Glycerophosphoglycerol + H+ + tetradecanoate (n-C14:0) | cytosol | 3.1.1.5 | B789_RS0104165 or B789_RS0114015 or B789_RS0102730 or B789_RS0104530 or WP_017389304.1 or WP_017388182.1 or WP_003655110.1 | -
LPLIPAL1G141: Lysophospholipase L1 (2-acylglycerophosphoglycerol, n-C14:1) | 1-Acyl-sn-glycero-3-phosphoglycerol (n-C14:1) + H2O -> Glycerophosphoglycerol + H+ + tetradecenoate (n-C14:1) | cytosol | 3.1.1.5 | B789_RS0104165 or B789_RS0114015 or B789_RS0102730 or B789_RS0104530 or WP_017389304.1 or WP_003655110.1 or WP_017388182.1 | -
LPLIPAL1G160: Lysophospholipase L1 (2-acylglycerophosphoglycerol, n-C16:0) | 1-Acyl-sn-glycero-3-phosphoglycerol (n-C16:0) + H2O -> Glycerophosphoglycerol + H+ + Hexadecanoate (n-C16:0) | cytosol | 3.1.1.5 | B789_RS0102730 or B789_RS0104165 or B789_RS0114015 or WP_017388182.1 or WP_003655110.1 or WP_017389304.1 or B789_RS0104530 | -
LPLIPAL1G161: Lysophospholipase L1 (2-acylglycerophosphoglycerol, n-C16:1) | 1-Acyl-sn-glycero-3-phosphoglycerol (n-C16:1) + H2O -> Glycerophosphoglycerol + H+ + Hexadecenoate (n-C16:1) | cytosol | 3.1.1.5 | B789_RS0114015 or B789_RS0104165 or B789_RS0102730 or B789_RS0104530 or WP_017389304.1 or WP_003655110.1 or WP_017388182.1 | -
LPLIPAL1G180: Lysophospholipase L1 (2-acylglycerophosphoglycerol, n-C18:0) | 1-Acyl-sn-glycero-3-phosphoglycerol (n-C18:0) + H2O -> Glycerophosphoglycerol + H+ + octadecanoate (n-C18:0) | cytosol | 3.1.1.5 | B789_RS0104165 or B789_RS0114015 or B789_RS0102730 or B789_RS0104530 or WP_017389304.1 or WP_017388182.1 or WP_003655110.1 | -
LPLIPAL1G181: Lysophospholipase L1 (2-acylglycerophosphoglycerol, n-C18:1) | 1-Acyl-sn-glycero-3-phosphoglycerol (n-C18:1) + H2O -> Glycerophosphoglycerol + H+ + octadecenoate (n-C18:1) | cytosol | 3.1.1.5 | WP_017389304.1 or WP_017388182.1 or WP_003655110.1 or B789_RS0104530 or B789_RS0104165 or B789_RS0114015 or B789_RS0102730 | -
LPLIPAL2A120: Lysophospholipase L2 (2-acylglycerophosphotidate, n-C12:0) | 2-dodecanoyl-sn-glycerol 3-phosphate + H2O -> laurate + Glycerol 3-phosphate + 2 H+ | cytosol | 3.1.1.5 | B789_RS0104165 or B789_RS0114015 or B789_RS0102730 or B789_RS0104530 or WP_017389304.1 or WP_017388182.1 or WP_003655110.1 | -
LPLIPAL2A140: Lysophospholipase L2 (2-acylglycerophosphotidate, n-C14:0) | 2-tetradecanoyl-sn-glycerol 3-phosphate + H2O -> Glycerol 3-phosphate + 2 H+ + tetradecanoate (n-C14:0) | cytosol | 3.1.1.5 | WP_017389304.1 or WP_003655110.1 or WP_017388182.1 or B789_RS0104530 or B789_RS0104165 or B789_RS0114015 or B789_RS0102730 | -
LPLIPAL2A141: Lysophospholipase L2 (2-acylglycerophosphotidate, n-C14:1) | 2-tetradec-7-enoyl-sn-glycerol 3-phosphate + H2O -> Glycerol 3-phosphate + 2 H+ + tetradecenoate (n-C14:1) | cytosol | 3.1.1.5 | B789_RS0104165 or B789_RS0114015 or B789_RS0102730 or WP_017389304.1 or WP_017388182.1 or WP_003655110.1 or B789_RS0104530 | -
LPLIPAL2A160: Lysophospholipase L2 (2-acylglycerophosphotidate, n-C16:0) | 2-hexadecanoyl-sn-glycerol 3-phosphate + H2O -> Glycerol 3-phosphate + 2 H+ + Hexadecanoate (n-C16:0) | cytosol | 3.1.1.5 | B789_RS0104165 or B789_RS0114015 or B789_RS0102730 or WP_017389304.1 or WP_003655110.1 or WP_017388182.1 or B789_RS0104530 | -
LPLIPAL2A161: Lysophospholipase L2 (2-acylglycerophosphotidate, n-C16:1) | 2-hexadec-9-enoyl-sn-glycerol 3-phosphate + H2O -> Glycerol 3-phosphate + 2 H+ + Hexadecenoate (n-C16:1) | cytosol | 3.1.1.5 | B789_RS0104530 or WP_017389304.1 or WP_003655110.1 or WP_017388182.1 or B789_RS0114015 or B789_RS0104165 or B789_RS0102730 | -
LPLIPAL2A180: Lysophospholipase L2 (2-acylglycerophosphotidate, n-C18:0) | 2-octadecanoyl-sn-glycerol 3-phosphate + H2O -> Glycerol 3-phosphate + 2 H+ + octadecanoate (n-C18:0) | cytosol | 3.1.1.5 | B789_RS0114015 or B789_RS0104165 or B789_RS0102730 or WP_017389304.1 or WP_017388182.1 or WP_003655110.1 or B789_RS0104530 | -
LPLIPAL2A181: Lysophospholipase L2 (2-acylglycerophosphotidate, n-C18:1) | 2-octadec-11-enoyl-sn-glycerol 3-phosphate + H2O -> Glycerol 3-phosphate + 2 H+ + octadecenoate (n-C18:1) | cytosol | 3.1.1.5 | B789_RS0104530 or WP_003655110.1 or WP_017388182.1 or WP_017389304.1 or B789_RS0102730 or B789_RS0114015 or B789_RS0104165 | -
LPLIPAL2E120: Lysophospholipase L2 (2-acylglycerophosphoethanolamine, n-C12:0) | 2-Acyl-sn-glycero-3-phosphoethanolamine (n-C12:0) + H2O -> laurate + sn-Glycero-3-phosphoethanolamine + H+ | cytosol | 3.1.1.5 | B789_RS0114015 or B789_RS0104165 or B789_RS0102730 or B789_RS0104530 or WP_017389304.1 or WP_003655110.1 or WP_017388182.1 | -
LPLIPAL2E140: Lysophospholipase L2 (2-acylglycerophosphoethanolamine, n-C14:0) | 2-Acyl-sn-glycero-3-phosphoethanolamine (n-C14:0) + H2O -> sn-Glycero-3-phosphoethanolamine + H+ + tetradecanoate (n-C14:0) | cytosol | 3.1.1.5 | WP_017388182.1 or WP_003655110.1 or WP_017389304.1 or B789_RS0104530 or B789_RS0102730 or B789_RS0104165 or B789_RS0114015 | -
LPLIPAL2E141: Lysophospholipase L2 (2-acylglycerophosphoethanolamine, n-C14:1) | 2-Acyl-sn-glycero-3-phosphoethanolamine (n-C14:1) + H2O -> sn-Glycero-3-phosphoethanolamine + H+ + tetradecenoate (n-C14:1) | cytosol | 3.1.1.5 | B789_RS0102730 or B789_RS0104165 or B789_RS0114015 or WP_003655110.1 or WP_017388182.1 or WP_017389304.1 or B789_RS0104530 | -
LPLIPAL2E160: Lysophospholipase L2 (2-acylglycerophosphoethanolamine, n-C16:0) | 2-Acyl-sn-glycero-3-phosphoethanolamine (n-C16:0) + H2O -> sn-Glycero-3-phosphoethanolamine + H+ + Hexadecanoate (n-C16:0) | cytosol | 3.1.1.5 | B789_RS0102730 or B789_RS0114015 or B789_RS0104165 or WP_003655110.1 or WP_017388182.1 or WP_017389304.1 or B789_RS0104530 | -
LPLIPAL2E161: Lysophospholipase L2 (2-acylglycerophosphoethanolamine, n-C16:1) | 2-Acyl-sn-glycero-3-phosphoethanolamine (n-C16:1) + H2O -> sn-Glycero-3-phosphoethanolamine + H+ + Hexadecenoate (n-C16:1) | cytosol | 3.1.1.5 | WP_017389304.1 or WP_017388182.1 or WP_003655110.1 or B789_RS0104530 or B789_RS0104165 or B789_RS0114015 or B789_RS0102730 | -
LPLIPAL2E180: Lysophospholipase L2 (2-acylglycerophosphoethanolamine, n-C18:0) | 2-Acyl-sn-glycero-3-phosphoethanolamine (n-C18:0) + H2O -> sn-Glycero-3-phosphoethanolamine + H+ + octadecanoate (n-C18:0) | cytosol | 3.1.1.5 | B789_RS0104530 or WP_017389304.1 or WP_003655110.1 or WP_017388182.1 or B789_RS0104165 or B789_RS0114015 or B789_RS0102730 | -
LPLIPAL2E181: Lysophospholipase L2 (2-acylglycerophosphoethanolamine, n-C18:1) | 2-Acyl-sn-glycero-3-phosphoethanolamine (n-C18:1) + H2O -> sn-Glycero-3-phosphoethanolamine + H+ + octadecenoate (n-C18:1) | cytosol | 3.1.1.5 | WP_017388182.1 or WP_003655110.1 or WP_017389304.1 or B789_RS0104530 or B789_RS0102730 or B789_RS0104165 or B789_RS0114015 | -
LPLIPAL2G120: Lysophospholipase L2 (2-acylglycerophosphoglycerol, n-C12:0) | 2-Acyl-sn-glycero-3-phosphoglycerol (n-C12:0) + H2O -> laurate + Glycerophosphoglycerol + H+ | cytosol | 3.1.1.5 | WP_017388182.1 or WP_003655110.1 or WP_017389304.1 or B789_RS0104530 or B789_RS0102730 or B789_RS0104165 or B789_RS0114015 | -
LPLIPAL2G140: Lysophospholipase L2 (2-acylglycerophosphoglycerol, n-C14:0) | 2-Acyl-sn-glycero-3-phosphoglycerol (n-C14:0) + H2O -> Glycerophosphoglycerol + H+ + tetradecanoate (n-C14:0) | cytosol | 3.1.1.5 | WP_017388182.1 or WP_003655110.1 or WP_017389304.1 or B789_RS0104530 or B789_RS0102730 or B789_RS0104165 or B789_RS0114015 | -
LPLIPAL2G141: Lysophospholipase L2 (2-acylglycerophosphoglycerol, n-C14:1) | 2-Acyl-sn-glycero-3-phosphoglycerol (n-C14:1) + H2O -> Glycerophosphoglycerol + H+ + tetradecenoate (n-C14:1) | cytosol | 3.1.1.5 | B789_RS0104530 or WP_017388182.1 or WP_003655110.1 or WP_017389304.1 or B789_RS0102730 or B789_RS0104165 or B789_RS0114015 | -
LPLIPAL2G160: Lysophospholipase L2 (2-acylglycerophosphoglycerol, n-C16:0) | 2-Acyl-sn-glycero-3-phosphoglycerol (n-C16:0) + H2O -> Glycerophosphoglycerol + H+ + Hexadecanoate (n-C16:0) | cytosol | 3.1.1.5 | B789_RS0102730 or B789_RS0114015 or B789_RS0104165 or B789_RS0104530 or WP_003655110.1 or WP_017388182.1 or WP_017389304.1 | -
LPLIPAL2G161: Lysophospholipase L2 (2-acylglycerophosphoglycerol, n-C16:1) | 2-Acyl-sn-glycero-3-phosphoglycerol (n-C16:1) + H2O -> Glycerophosphoglycerol + H+ + Hexadecenoate (n-C16:1) | cytosol | 3.1.1.5 | WP_017389304.1 or WP_017388182.1 or WP_003655110.1 or B789_RS0104530 or B789_RS0114015 or B789_RS0104165 or B789_RS0102730 | -
LPLIPAL2G180: Lysophospholipase L2 (2-acylglycerophosphoglycerol, n-C18:0) | 2-Acyl-sn-glycero-3-phosphoglycerol (n-C18:0) + H2O -> Glycerophosphoglycerol + H+ + octadecanoate (n-C18:0) | cytosol | 3.1.1.5 | B789_RS0104165 or B789_RS0114015 or B789_RS0102730 or WP_017389304.1 or WP_017388182.1 or WP_003655110.1 or B789_RS0104530 | -
LPLIPAL2G181: Lysophospholipase L2 (2-acylglycerophosphoglycerol, n-C18:1) | 2-Acyl-sn-glycero-3-phosphoglycerol (n-C18:1) + H2O -> Glycerophosphoglycerol + H+ + octadecenoate (n-C18:1) | cytosol | 3.1.1.5 | B789_RS0104530 or WP_017389304.1 or WP_003655110.1 or WP_017388182.1 or B789_RS0114015 or B789_RS0104165 or B789_RS0102730 | -
MEAPCT: CTP:N-methylethanolamine-phosphate cytidylyltransferase | N-methylethanolaminium phosphate(1-) + CTP + H+ <-> CDP-N-methylethanolamine + Diphosphate | cytosol | - | B789_RS0105330 or WP_017388265.1 | -
SERPEAPH: Serine-phosphoethanolamine ethanolaminephosphohydrolase | H2O + Serine phosphoethanolamine <-> O-phosphonatoethanaminium(1-) + H+ + L-serine | cytosol | - | WP_017387805.1 or B789_RS0101000 | -